Pathway: Amino sugar and nucleotide sugar metabolism - Leptotrichia sp. oral taxon 847
KEGG pathway lot00520
Organism: Leptotrichia sp. oral taxon 847 (Prokaryotes > Bacteria > Fusobacteriota > Leptotrichia)
Projected from a reference pathway through KEGG orthologs, so not all of it need apply to this organism.
Only part of this genome's gene assignments is listed here.
Class: Metabolism > Glycan biosynthesis and metabolism

UDP-MurNAc biosynthesis, Fru-6P => UDP-MurNAc (module M00995, complete in this genome):
1) D-Fructose 6-phosphate => D-Glucosamine 6-phosphate. L-Glutamine + D-Fructose 6-phosphate <=> L-Glutamate + D-Glucosamine 6-phosphate (R00768, EC 2.6.1.16). Catalysed by glutamine---fructose-6-phosphate transaminase (isomerizing): AXF11_06135.
2) D-Glucosamine 6-phosphate <=> alpha-D-Glucosamine 1-phosphate. alpha-D-Glucosamine 1-phosphate <=> D-Glucosamine 6-phosphate (R02060, EC 5.4.2.10). Catalysed by phosphoglucosamine mutase: AXF11_07545.
3) alpha-D-Glucosamine 1-phosphate => N-Acetyl-alpha-D-glucosamine 1-phosphate. Acetyl-CoA + alpha-D-Glucosamine 1-phosphate <=> CoA + N-Acetyl-alpha-D-glucosamine 1-phosphate (R05332, EC 2.3.1.157). Catalysed by bifunctional UDP-N-acetylglucosamine pyrophosphorylase / glucosamine-1-phosphate N-acetyltransferase: glmU (AXF11_06370).
4) N-Acetyl-alpha-D-glucosamine 1-phosphate => UDP-N-acetyl-alpha-D-glucosamine. UTP + N-Acetyl-alpha-D-glucosamine 1-phosphate <=> Diphosphate + UDP-N-acetyl-alpha-D-glucosamine (R00416, EC 2.7.7.23). Catalysed by bifunctional UDP-N-acetylglucosamine pyrophosphorylase / glucosamine-1-phosphate N-acetyltransferase: glmU.
5) UDP-N-acetyl-alpha-D-glucosamine => UDP-N-acetyl-3-(1-carboxyvinyl)-D-glucosamine. Phosphoenolpyruvate + UDP-N-acetyl-alpha-D-glucosamine <=> UDP-N-acetyl-3-(1-carboxyvinyl)-D-glucosamine + Orthophosphate (R00660, EC 2.5.1.7). Catalysed by UDP-N-acetylglucosamine 1-carboxyvinyltransferase: AXF11_02705.
6) UDP-N-acetyl-3-(1-carboxyvinyl)-D-glucosamine => UDP-N-acetylmuramate. UDP-N-acetylmuramate + NAD+ <=> UDP-N-acetyl-3-(1-carboxyvinyl)-D-glucosamine + NADH + H+ (R03191, EC 1.3.1.98). Catalysed by UDP-N-acetylmuramate dehydrogenase: AXF11_05295. Alternatively: UDP-N-acetylmuramate + NADP+ <=> UDP-N-acetyl-3-(1-carboxyvinyl)-D-glucosamine + NADPH + H+ (R03192, EC 1.3.1.98). Catalysed by UDP-N-acetylmuramate dehydrogenase: AXF11_05295.

UDP-Glc biosynthesis, Glc => UDP-Glc (module M00549, complete in this genome):
1) alpha-D-Glucose => alpha-D-Glucose 6-phosphate. ATP + alpha-D-Glucose <=> ADP + alpha-D-Glucose 6-phosphate (R01786, EC 2.7.1.2). Catalysed by glucokinase: AXF11_09445.
2) alpha-D-Glucose 6-phosphate <=> D-Glucose 1-phosphate. D-Glucose 1-phosphate <=> alpha-D-Glucose 6-phosphate (R00959, EC 5.4.2.2). Catalysed by phosphoglucomutase: AXF11_06965.
3) D-Glucose 1-phosphate <=> UDP-glucose. UTP + D-Glucose 1-phosphate <=> Diphosphate + UDP-glucose (R00289, EC 2.7.7.9). Catalysed by UTP--glucose-1-phosphate uridylyltransferase: AXF11_00065.

UDP-GlcA/GalA biosynthesis, UDP-Glc => UDP-GlcA => UDP-GalA (module M00999, complete in this genome):
1) UDP-glucose => UDP-glucuronate. UDP-glucose + H2O + 2 NAD+ <=> UDP-glucuronate + 2 NADH + 2 H+ (R00286, EC 1.1.1.22). Catalysed by UDPglucose 6-dehydrogenase: AXF11_03510.
2) UDP-glucuronate <=> UDP-D-galacturonate (R01385, EC 5.1.3.6). Catalysed by UDP-glucuronate 4-epimerase: AXF11_03535.

GDP-Man biosynthesis, Fru-6P => GDP-Man (module M01000, partly present):
1) D-Fructose 6-phosphate <=> D-Mannose 6-phosphate. D-Mannose 6-phosphate <=> D-Fructose 6-phosphate (R00772, EC 5.3.1.8). Catalysed by mannose-6-phosphate isomerase: AXF11_04745.
2) D-Mannose 6-phosphate <=> D-Mannose 1-phosphate. Reaction R01818.
3) D-Mannose 1-phosphate <=> GDP-mannose. GTP + D-Mannose 1-phosphate <=> Diphosphate + GDP-mannose (R00885, EC 2.7.7.13). Catalysed by mannose-1-phosphate guanylyltransferase: AXF11_00910, AXF11_05700.

Further reactions:
* UDP-glucose <=> UDP-alpha-D-galactose (R00291, EC 5.1.3.2). Catalysed by UDP-glucose 4-epimerase: AXF11_06325.
* D-Glucosamine 6-phosphate => D-Fructose 6-phosphate. D-Glucosamine 6-phosphate + H2O <=> D-Fructose 6-phosphate + Ammonia (R00765, EC 3.5.99.6). Catalysed by glucosamine-6-phosphate deaminase: nagB (AXF11_03100).
* N-Acetyl-D-glucosamine 6-phosphate => D-Glucosamine 6-phosphate. N-Acetyl-D-glucosamine 6-phosphate + H2O <=> D-Glucosamine 6-phosphate + Acetate (R02059, EC 3.5.1.25). Catalysed by N-acetylglucosamine-6-phosphate deacetylase: nagA (AXF11_09560).
* N-Acetyl-D-glucosamine => N-Acetyl-D-glucosamine 6-phosphate. Protein N(pi)-phospho-L-histidine + N-Acetyl-D-glucosamine <=> Protein histidine + N-Acetyl-D-glucosamine 6-phosphate (R05199, EC 2.7.1.193). Catalysed by sugar PTS system EIIA component: AXF11_01365.
* N-Acetylmuramic acid 6-phosphate <=> N-Acetyl-D-glucosamine 6-phosphate. (R)-Lactate + N-Acetyl-D-glucosamine 6-phosphate <=> N-Acetylmuramic acid 6-phosphate + H2O (R08555, EC 4.2.1.126). Catalysed by N-acetylmuramic acid 6-phosphate etherase: murQ (AXF11_06540).
* N-Acetylmuramate => N-Acetylmuramic acid 6-phosphate. N-Acetylmuramate + Protein N(pi)-phospho-L-histidine <=> N-Acetylmuramic acid 6-phosphate + Protein histidine (R08559, EC 2.7.1.192). Catalysed by sugar PTS system EIIA component: AXF11_01365.
* alpha-D-Glucose 6-phosphate <=> beta-D-Fructose 6-phosphate (R02740, EC 5.3.1.9). Catalysed by glucose-6-phosphate isomerase: AXF11_06160.
* alpha-D-Glucose 6-phosphate <=> D-Fructose 6-phosphate (R13199, EC 5.3.1.9). Catalysed by glucose-6-phosphate isomerase: AXF11_06160.
* D-Glucose 1-phosphate <=> ADP-glucose. ATP + D-Glucose 1-phosphate <=> Diphosphate + ADP-glucose (R00948, EC 2.7.7.27). Catalysed by glucose-1-phosphate adenylyltransferase: AXF11_01925.
* D-Glucose 1-phosphate => dTDP-glucose. dTTP + D-Glucose 1-phosphate <=> Diphosphate + dTDP-glucose (R02328, EC 2.7.7.24). Catalysed by glucose-1-phosphate thymidylyltransferase: AXF11_05695.
* D-Mannose => D-Mannose 6-phosphate. Protein N(pi)-phospho-L-histidine + D-Mannose <=> Protein histidine + D-Mannose 6-phosphate (R02630, EC 2.7.1.191). Catalysed by mannose PTS system EIIA component: AXF11_05515; mannose PTS system EIIAB component: AXF11_05520, AXF11_09565.
* D-Fructose => D-Fructose 6-phosphate. ATP + D-Fructose <=> ADP + D-Fructose 6-phosphate (R00760, EC 2.7.1.4). Catalysed by fructokinase: AXF11_07415.
* D-Glucose => alpha-D-Glucose 6-phosphate. Protein N(pi)-phospho-L-histidine + D-Glucose <=> Protein histidine + alpha-D-Glucose 6-phosphate (R02738, EC 2.7.1.199). Catalysed by sugar PTS system EIIA component: AXF11_01365.

Modules complete in this genome:
* UDP-Glc biosynthesis, Glc => UDP-Glc (M00549)
* UDP-GlcNAc biosynthesis, prokaryotes, Fru-6P => UDP-GlcNAc (M00909)
* UDP-MurNAc biosynthesis, Fru-6P => UDP-MurNAc (M00995)
* UDP-GlcA/GalA biosynthesis, UDP-Glc => UDP-GlcA => UDP-GalA (M00999)
